One subsystem of ARA (lmarmiesse/TIMViz), a genome-scale metabolic model of Arabidopsis thaliana: 11 reactions and 4 genes.

1. all-trans-β-carotene-9',10'-cleaving dioxygenase
   oxygen + all-trans-β-carotene → all-trans-10'-apo-β-carotenal + β-ionone  (cytosol)
   Genes: CCD7 or CCD1

2. all-trans-β-apo-10'-carotenal 13,14-cleaving dioxygenase
   all-trans-10'-apo-β-carotenal + oxygen → 13-apo-β-carotenone + (2E,4E,6E)-4-methylocta-2,4,6-trienedial  (cytosol)
   Genes: CCD8

3. RXN-12395
   2 oxygen + all-trans-lycopene → 4,9,13-trimethyltetradeca-2,4,6,8,10,12-hexaene-1,14-dial + pseudoionone + geranial  (cytosol)

4. RXN-12394
   2 oxygen + all-trans-lycopene → 2 pseudoionone + 4,9-dimethyldodeca-2,4,6,8,10-pentaene-1,12-dial  (cytosol)

5. RXN-12396
   2 oxygen + all-trans-lycopene → pseudoionone + 6-methyl-5-hepten-2-one + 4,8,13-trimethylhexadeca-heptaenedial  (cytosol)

6. RXN-7886
   2 oxygen + violaxanthin → 2 5,6-epoxy-3-hydroxy-9-apo-β-caroten-9-one + 4,9-dimethyldodeca-2,4,6,8,10-pentaene-1,12-dial  (cytosol)
   Genes: CCD1

7. RXN-7883
   2 oxygen + all-trans-β-carotene → 2 β-ionone + 4,9-dimethyldodeca-2,4,6,8,10-pentaene-1,12-dial  (cytosol)
   Genes: CCD1

8. RXN-7884
   2 oxygen + lutein → 3-hydroxy-9-apo-δ-caroten-9-one + 3-hydroxy-β-ionone + 4,9-dimethyldodeca-2,4,6,8,10-pentaene-1,12-dial  (cytosol)
   Genes: CCD1

9. RXN-7885
   2 oxygen + zeaxanthin → 2 3-hydroxy-β-ionone + 4,9-dimethyldodeca-2,4,6,8,10-pentaene-1,12-dial  (cytosol)
   Genes: CCD1

10. RXN-8236
   2 oxygen + all-trans-lycopene → 2 6-methyl-5-hepten-2-one + bixin aldehyde  (cytosol)

11. RXN-8469, EC 1.14.99.42
   2 oxygen + zeaxanthin → crocetin dialdehyde + 2 (3S)-3-hydroxycyclocitral  (cytosol)
   Genes: NCED4

Genes: CCD7, CCD1, CCD8, NCED4

Subsystem: carotenoid cleavage dioxygenases